One subsystem of EMBL GEMs unicellular cyanobacterium SU3, a genome-scale metabolic model of unicellular cyanobacterium SU3: 3 reactions and 1 gene.
The model file names no subsystems; reactions are grouped by the subsystem or pathway that their identifiers have in BiGG, VMH, KEGG or MetaCyc, so a group may be only a fragment of its pathway.

- Alpha-D-Galactose 1-phosphate + H+ + UTP <-> Diphosphate + UDPgalactose in the cytosol. Galactose 1 phosphate uridylyltransferase (EC 2.7.7.64), encoded by WP_087589666.1.
- H2O + Tryptophanyl-beta-D-glucuronide -> D-Glucuronate + H+ + L-Tryptophan in the cytosol. Beta-glucuronidase (tryptophanyl), no gene assigned.
- L-Tryptophan + UDP-D-glucuronate <-> UDP + Tryptophanyl-beta-D-glucuronide in the cytosol. Glucuronosyltransferase (tryptophanyl), no gene assigned.

Subsystem: Galactose metabolism